Folate Metabolism in Pseudomonas putida KT2440
Subsystem of iJN1462 (nk17111025-hub/ATCC23270-GEM), a genome-scale metabolic model of Pseudomonas putida KT2440. It holds 11 reactions and 21 genes.
The model file names no subsystems; reactions are grouped by the subsystem or pathway that their identifiers have in BiGG, VMH, KEGG or MetaCyc, so a group may be only a fragment of its pathway.

1. Glycolaldehyde dehydrogenase, EC 1.2.1.21
   Glycolaldehyde + H2O + NAD+ → Glycolate + 2 H + Nicotinamide adenine dinucleotide reduced  (cytosol)
   Genes: aldB-II or aldB-I

2. 2 amino 4 hydroxy 6 hydroxymethyldihydropteridine diphosphokinase
   2 Amino 4 hydroxy 6 hydroxymethyl 7 8 dihydropteridine + ATP → 2 Amino 4 hydroxy 6 hydroxymethyl 7 8 dihydropteridine diphosphate + AMP + H  (cytosol)
   Genes: folK or PP_0393

3. dihydropteroate synthase, EC 2.5.1.15
   2 Amino 4 hydroxy 6 hydroxymethyl 7 8 dihydropteridine diphosphate + 4_Aminobenzoate → Dihydropteroate + Diphosphate  (cytosol)
   Genes: folP

4. 5 formethyltetrahydrofolate cyclo ligase, EC 6.3.3.2
   5_Formyltetrahydrofolate + ATP → ADP + 5 10 Methenyltetrahydrofolate + Phosphate  (cytosol)
   Genes: fau

5. methenyltetrahydrofolate cyclohydrolase, EC 1.5.1.15, 3.5.4.9
   H2O + 5 10 Methenyltetrahydrofolate ⇌ 10_Formyltetrahydrofolate + H  (cytosol)
   Genes: folD-II or folD-I

6. formyltetrahydrofolate deformylase, EC 3.5.1.10
   10_Formyltetrahydrofolate + H2O → Formate + H + 5 6 7 8 Tetrahydrofolate  (cytosol)
   Genes: purU-I or purU-II or purU-III

7. Glycine Cleavage System, EC 1.4.4.2, 1.8.1.4, 2.1.2.10
   Glycine + NAD+ + 5 6 7 8 Tetrahydrofolate → CO2 + 5 10 Methylenetetrahydrofolate + Nicotinamide adenine dinucleotide reduced + Ammonium  (cytosol)
   Genes: (gcvH-II and gcvP-II and gcvT-II and lpdG) or (gcvH-I and gcvP-I and gcvT-I and lpdG)

8. methylenetetrahydrofolate dehydrogenase NADP, EC 1.5.1.5
   5 10 Methylenetetrahydrofolate + NADP+ ⇌ 5 10 Methenyltetrahydrofolate + Nicotinamide adenine dinucleotide phosphate reduced  (cytosol)
   Genes: folD-I or folD-II

9. Tetrahydrofolate aminomethyltransferase, EC 2.1.2.10
   H2O + 5 10 Methenyltetrahydrofolate → 5_Formyltetrahydrofolate + H  (cytosol)
   Genes: glyA-II or glyA-I

10. Aminomethyltransferase, EC 2.1.2.10
   5_Formyltetrahydrofolate + H → H2O + 5 10 Methenyltetrahydrofolate  (cytosol)
   Genes: gcvT-I or gcvT-II

11. 5 10 methylenetetrahydrofolate reductase NADH, EC 1.5.1.20
   2 H + 5 10 Methylenetetrahydrofolate + Nicotinamide adenine dinucleotide reduced → 5_Methyltetrahydrofolate + NAD+  (cytosol)
   Genes: metF

Genes: folP, fau, purU-I, purU-II, purU-III, aldB-II, aldB-I, gcvH-II, gcvP-II, gcvT-II, lpdG, gcvH-I, gcvP-I, gcvT-I, folK, PP_0393, folD-II, folD-I, metF, glyA-II, glyA-I